Path2Models BMID000000140246: Reactions with no subsystem (part 1 of 6)
Organism: Rhodopseudomonas palustris (strain BisA53)
825 reactions and 663 genes.

1. R05062, EC 1.1.2.8, 1.1.99.8
   prop-2-ynal + pyrroloquinoline quinol(3-) ⇌ prop-2-yn-1-ol + pyrroloquinoline quinone  (intracellular)
   Genes: RPE_3525

2. R03157, EC 3.1.2.4, 6.2.1.-
   CoA + ATP + 3-hydroxypropanoate ⇌ 3-hydroxypropanoyl-CoA(4-) + ADP + phosphate  (intracellular)
   Genes: RPE_1780 or RPE_3828 or RPE_4546

3. hydrogen:ferredoxin oxidoreductase, EC 1.12.7.2, 1.12.99.-
   2 H(+) + reduced ferredoxin ⇌ oxidized ferredoxin + H2  (intracellular)
   Genes: RPE_1229 or RPE_3860 or MetaCyc_GHR9_3898_MONOMER

4. MNXR57132_i, EC 1.2.7.4
   H(+) + CO(2) + reduced ferredoxin ⇌ oxidized ferredoxin + H2O + carbon monoxide  (intracellular)
   Genes: MetaCyc_GHR9_1671_MONOMER

5. MNXR61462_i, EC 1.2.2.4
   2 H(+) + 2 ferrocytochrome b-561 + CO(2) ⇌ 2 ferricytochrome b-561 + H2O + carbon monoxide  (intracellular)
   Genes: MetaCyc_GHR9_1671_MONOMER

6. MNXR61977_i, EC 1.14.99.3
   2 H(+) + 3 AH2 + heme b + 3 dioxygen ⇌ Fe(2+) + 3 H2O + biliverdin(2-) + carbon monoxide + 3 an oxidized electron acceptor  (intracellular)
   Genes: MetaCyc_GHR9_1361_MONOMER

7. MNXR58298_i, EC 1.2.99.2
   H2O + carbon monoxide + an oxidized electron acceptor ⇌ CO(2) + AH2  (intracellular)
   Genes: MetaCyc_GHR9_1671_MONOMER or MetaCyc_GHR9_1477_MONOMER or MetaCyc_GHR9_4364_MONOMER or MetaCyc_GHR9_4618_MONOMER or MetaCyc_GHR9_4619_MONOMER

8. succinate:acceptor oxidoreductase, EC 1.3.99.1
   AH2 + fumarate(2-) ⇌ succinate(2-) + an oxidized electron acceptor  (intracellular)
   Genes: RPE_0510 or RPE_0511 or RPE_0512 or RPE_0514 or MetaCyc_GHR9_516_MONOMER or MetaCyc_GHR9_517_MONOMER or MetaCyc_GHR9_520_MONOMER

9. ammonia monooxygenase, EC 1.14.99.39
   H2O + hydroxylamine + an oxidized electron acceptor ⇌ NH4(+) + AH2 + dioxygen  (intracellular)

10. MNXR58323_i, EC 1.14.19.-, 1.14.19.6
   2 H2O + linoleate + an oxidized electron acceptor ⇌ AH2 + oleate + dioxygen  (intracellular)
   Genes: MetaCyc_GHR9_1641_MONOMER

11. MNXR62678_i, EC 1.3.99.-
   3-oxo-23,24-bisnorchol-4-en-22-oyl-CoA + an oxidized electron acceptor ⇌ 3-oxo-23,24-bisnorchol-4,17(20)-dien-22-oyl-CoA + AH2  (intracellular)
   Genes: MetaCyc_GHR9_3815_MONOMER

12. MNXR22339_i, EC 4.2.1.-
   3-oxo-23,24-bisnorchol-4,17(20)-dien-22-oyl-CoA + H2O ⇌ 3-oxo-23,24-bisnorchol-4-en-17-ol-22-oyl-CoA  (intracellular)

13. MNXR62679_i, EC 2.3.1.-
   androstenedione + propanoyl-CoA ⇌ 3-oxo-23,24-bisnorchol-4-en-17-ol-22-oyl-CoA  (intracellular)
   Genes: MetaCyc_GHR9_1811_MONOMER

14. MNXR62673_i, EC 1.3.99.-
   3-oxochol-4-en-24-oyl-CoA + an oxidized electron acceptor ⇌ 3-oxochol-4,22-dien-24-oyl-CoA + AH2  (intracellular)

15. MNXR22323_i, EC 4.2.1.-
   3-oxochol-4,22-dien-24-oyl-CoA + H2O ⇌ 22-hydroxy-3-oxochol-4-en-24-oyl-CoA  (intracellular)

16. MNXR22324_i, EC 1.1.1.35
   H(+) + NADH(2-) + 3,22-dioxochol-4-en-24-oyl-CoA ⇌ NAD(+) + 22-hydroxy-3-oxochol-4-en-24-oyl-CoA  (intracellular)
   Genes: MetaCyc_GHR9_682_MONOMER or MetaCyc_GHR9_3258_MONOMER or MetaCyc_GHR9_3819_MONOMER

17. 2-Propyn-1-al:NAD+ oxidoreductase, EC 1.2.1.3
   H2O + prop-2-ynal + NAD(+) ⇌ 2 H(+) + NADH(2-) + propynoate  (intracellular)
   Genes: RPE_2260 or RPE_4234

18. pyruvate:NAD+ 2-oxidoreductase (CoA-acetylating), EC 1.2.1.-, 1.2.1.51, 1.2.4.1, 1.8.1.4, 2.3.1.12
   CoA + pyruvate + NAD(+) ⇌ NADH(2-) + CO(2) + acetyl-CoA(4-)  (intracellular)
   Genes: RPE_0290 or RPE_2612 or RPE_2614 or RPE_2616 or RPE_2618 or RPE_3101 or MetaCyc_GHR9_293_MONOMER

19. Acetyl-CoA:carbon-dioxide ligase (ADP-forming), EC 6.4.1.2
   acetyl-CoA(4-) + Carboxybiotin-carboxyl-carrier protein ⇌ malonyl-CoA(5-) + Holo-[carboxylase]  (intracellular)
   Genes: RPE_0140 or RPE_0456 or RPE_2987 or RPE_2988

20. biotin-carboxyl-carrier-protein:carbon-dioxide ligase (ADP-forming), EC 6.3.4.14
   ATP + bicarbonate + Holo-[carboxylase] ⇌ Carboxybiotin-carboxyl-carrier protein + ADP + phosphate  (intracellular)
   Genes: RPE_2988 or RPE_0140 or RPE_0456 or RPE_2987

21. Tetrahydrosarcinapterin + Acetyl-CoA <=> 5-Methyl-H4SPT + CoA + CO, EC 2.3.1.-
   5,6,7,8-tetrahydrosarcinapterin + acetyl-CoA(4-) ⇌ 5-methyltetrahydrosarcinapterin(4-) + CoA + carbon monoxide(1+)  (intracellular)
   Genes: RPE_1460 or RPE_1655 or RPE_1656 or RPE_4323 or RPE_4568 or RPE_4570

22. MNXR55229_i
   3 H(+) + acetyl-CoA(4-) + 3-hydroxyadipyl-CoA ⇌ CoA + 2-[(1R,6S)-1,6-dihydroxycyclohexa-2,4-dien-1-yl]acetyl-coA + 2 H2O  (intracellular)
   Genes: MetaCyc_GHR9_124_MONOMER or MetaCyc_GHR9_622_MONOMER or MetaCyc_GHR9_1089_MONOMER or MetaCyc_GHR9_1853_MONOMER or MetaCyc_GHR9_3858_MONOMER

23. acetyl-CoA:acetoin O-acetyltransferase, EC 2.3.1.190
   H(+) + NADH(2-) + acetyl-CoA(4-) + acetaldehyde ⇌ CoA + acetoin + NAD(+)  (intracellular)

24. 2-Oxoglutarate dehydrogenase complex, EC 1.2.1.52, 1.2.4.2, 1.8.1.4, 2.3.1.61
   CoA + 2-oxoglutarate + NAD(+) ⇌ NADH(2-) + CO(2) + succinyl-CoA(5-)  (intracellular)
   Genes: RPE_0290 or RPE_0296 or RPE_0297 or RPE_0601 or RPE_0602 or RPE_0982 or RPE_0983 or RPE_0984 or RPE_2618

25. 2-oxoglutarate:[dihydrolipoyllysine-residue succinyltransferase]-lipoyllysine 2-oxidoreductase (decarboxylating, acceptor-succinylating), EC 1.2.4.2
   2 H(+) + 2-oxoglutarate + Enzyme N6-(lipoyl)lysine ⇌ CO(2) + [Dihydrolipoyllysine-residue succinyltransferase] S-succinyldihydrolipoyllysine  (intracellular)
   Genes: RPE_0290 or RPE_0296 or RPE_0297 or RPE_0601 or RPE_0602 or RPE_0982 or RPE_0983 or RPE_0984 or RPE_2618

26. R09094
   H(+) + formate ⇌ CO(2) + H2  (intracellular)
   Genes: RPE_3861 or RPE_4645 or RPE_4647 or RPE_4649 or MetaCyc_GHR9_967_MONOMER

27. RXN-13158.c, EC 1.1.1.85
   NAD(+) + (2R,3S)-3-isopropylmalate(2-) ⇌ NADH(2-) + CO(2) + 4-methyl-2-oxopentanoate  (intracellular)
   Genes: RPE_0480 or MetaCyc_GHR9_485_MONOMER

28. Cyanate aminohydrolase, EC 4.2.1.104
   H(+) + 2 CO(2) + NH4(+) ⇌ 3 H(+) + isocyanic acid + bicarbonate  (intracellular)
   Genes: MetaCyc_GHR9_4684_MONOMER

29. R07641, EC 6.3.4.16, 6.3.5.5
   2 H(+) + carbamoyl phosphate(2-) + 2 ADP + phosphate ⇌ NH4(+) + 2 ATP + bicarbonate  (intracellular)
   Genes: MetaCyc_GHR9_2274_MONOMER or MetaCyc_GHR9_2942_MONOMER or MetaCyc_GHR9_3473_MONOMER or MetaCyc_GHR9_994_MONOMER or MetaCyc_GHR9_3999_MONOMER

30. MNXR61852_i, EC 6.4.1.2
   H(+) + ADP + phosphate + malonyl-CoA ⇌ acetyl-CoA(4-) + ATP + bicarbonate  (intracellular)
   Genes: MetaCyc_GHR9_3020_MONOMER or MetaCyc_GHR9_143_MONOMER or MetaCyc_GHR9_461_MONOMER or MetaCyc_GHR9_3021_MONOMER

31. MNXR22361_i, EC 6.4.1.-
   H(+) + 3-oxo-24-(isopropanoyl)-cholest-4,24-dien-26-oyl-CoA + ADP + phosphate ⇌ 3-oxo-24-ethyl-cholest-4,24-dien-26-oyl-CoA + ATP + bicarbonate  (intracellular)

32. MNXR62687_i, EC 1.3.99.-
   3-oxo-24-ethyl-cholest-4,24-dien-26-oyl-CoA + AH2 ⇌ 3-oxo-24-ethyl-cholest-4-en-26-oyl-CoA + an oxidized electron acceptor  (intracellular)

33. MNXR22363_i, EC 6.2.1.-
   2 H(+) + 3-oxo-24-ethyl-cholest-4-en-26-oate + CoA + ATP ⇌ 3-oxo-24-ethyl-cholest-4-en-26-oyl-CoA + diphosphate(3-) + AMP  (intracellular)

34. MNXR22341_i, EC 6.2.1.3
   diphosphate(3-) + AMP + 3-[(3aS,4S,7aS)-7a-methyl-1,5-dioxo-octahydro-1H-inden-4-yl]propanoyl-CoA ⇌ CoA + ATP + 9,17-dioxo-1,2,3,4,10,19-hexanorandrostan-5-oate  (intracellular)
   Genes: MetaCyc_GHR9_1800_MONOMER or MetaCyc_GHR9_3862_MONOMER

35. MNXR64141_i, EC 6.2.1.-
   diphosphate(3-) + AMP + a 3-methyl-branched 2,3,4-saturated fatty acyl-CoA ⇌ CoA + ATP + a 3-methyl-branched 2,3,4-saturated fatty acid  (intracellular)
   Genes: MetaCyc_GHR9_1800_MONOMER or MetaCyc_GHR9_3862_MONOMER

36. squalene synthase, EC 2.5.1.21
   H(+) + 2 Farnesyl diphosphate + NADPH ⇌ 2 diphosphate(3-) + squalene + NADP(+)  (intracellular)
   Genes: MetaCyc_GHR9_1333_MONOMER or MetaCyc_GHR9_1828_MONOMER or MetaCyc_GHR9_1829_MONOMER

37. MNXR62701_i
   H(+) + NADPH + selenodiglutathione(2-) ⇌ H(+) + NADP(+) + glutathione + glutathioselenol(1-)  (intracellular)

38. MNXR62703_i
   H(+) + NADPH + glutathioselenol(1-) ⇌ NADP(+) + glutathione + hydrogen selenide  (intracellular)

39. MNXR62674_i, EC 1.8.4.9
   3 H(+) + selenous acid + AMP + glutathione disulfide(2-) ⇌ 2 H(+) + adenosine 5'-phosphoselenate + 2 glutathione  (intracellular)

40. MNXR23659_i, EC 2.3.2.2
   hypoglycin A + glutathione ⇌ hypoglycin B + L-cysteinylglycine  (intracellular)
   Genes: MetaCyc_GHR9_24_MONOMER or MetaCyc_GHR9_1385_MONOMER

41. MNXR63158_i, EC 2.5.1.18
   glutathione + 4-hydroxynon-2-enal ⇌ 4-hydroxy-2-nonenal-glutathione conjugate  (intracellular)
   Genes: MetaCyc_GHR9_22_MONOMER or MetaCyc_GHR9_257_MONOMER or MetaCyc_GHR9_508_MONOMER or MetaCyc_GHR9_683_MONOMER or MetaCyc_GHR9_1579_MONOMER or MetaCyc_GHR9_2269_MONOMER or MetaCyc_GHR9_2321_MONOMER or MetaCyc_GHR9_3450_MONOMER or MetaCyc_GHR9_4204_MONOMER or MetaCyc_GHR9_4217_MONOMER or MetaCyc_GHR9_4226_MONOMER or MetaCyc_GHR9_4227_MONOMER or MetaCyc_GHR9_4368_MONOMER

42. MNXR61974_i, EC 2.5.1.18
   H(+) + 2,4-dinitrophenyl-S-glutathione + Cl(-) ⇌ 1-chloro-2,4-dinitrobenzene + glutathione  (intracellular)
   Genes: MetaCyc_GHR9_22_MONOMER or MetaCyc_GHR9_257_MONOMER or MetaCyc_GHR9_508_MONOMER or MetaCyc_GHR9_683_MONOMER or MetaCyc_GHR9_1579_MONOMER or MetaCyc_GHR9_2269_MONOMER or MetaCyc_GHR9_2321_MONOMER or MetaCyc_GHR9_3450_MONOMER or MetaCyc_GHR9_4204_MONOMER or MetaCyc_GHR9_4217_MONOMER or MetaCyc_GHR9_4226_MONOMER or MetaCyc_GHR9_4227_MONOMER or MetaCyc_GHR9_4368_MONOMER

43. S-(2-Hydroxyacyl)glutathione hydrolase, EC 3.1.2.6
   H2O + S-(2-hydroxyacyl)glutathione ⇌ glutathione + 2-hydroxy carboxylate  (intracellular)
   Genes: MetaCyc_GHR9_167_MONOMER

44. MNXR20437_i, EC 2.5.1.18
   glutathione + RX ⇌ HX + a glutathione-toxin conjugate  (intracellular)
   Genes: MetaCyc_GHR9_22_MONOMER or MetaCyc_GHR9_257_MONOMER or MetaCyc_GHR9_508_MONOMER or MetaCyc_GHR9_683_MONOMER or MetaCyc_GHR9_1579_MONOMER or MetaCyc_GHR9_2269_MONOMER or MetaCyc_GHR9_2321_MONOMER or MetaCyc_GHR9_3450_MONOMER or MetaCyc_GHR9_4204_MONOMER or MetaCyc_GHR9_4217_MONOMER or MetaCyc_GHR9_4226_MONOMER or MetaCyc_GHR9_4227_MONOMER or MetaCyc_GHR9_4368_MONOMER

45. MNXR23095_i
   glutathione + intracellular S0 ⇌ S-sulfanylglutathionate(1-)  (intracellular)

46. MNXR37333_i
   2 H(+) + 2 S-sulfanylglutathionate(1-) ⇌ bisorganyltrisulfane + hydrogen sulfide  (intracellular)

47. MNXR63990_i, EC 2.8.1.8
   2 5'-deoxyadenosine + 2 L-methionine zwitterion + a [lipoyl-carrier protein] N6-lipoyl-L-lysine ⇌ 2 S-adenosyl-L-methionine + a [lipoyl-carrier protein] N6-octanoyl-L-lysine + 2 hydrogen sulfide  (intracellular)
   Genes: MetaCyc_GHR9_2781_MONOMER

48. MNXR63989_i, EC 2.3.1.181
   an octanoyl-[acp] + lipoylprotein ⇌ a [lipoyl-carrier protein] N6-octanoyl-L-lysine + holo-[acyl-carrier protein]  (intracellular)
   Genes: MetaCyc_GHR9_3470_MONOMER

49. MNXR63877_i
   ATP + octanoate + lipoylprotein ⇌ diphosphate(3-) + AMP + a [lipoyl-carrier protein] N6-octanoyl-L-lysine  (intracellular)

50. MNXR2015_i, EC 6.2.1.3
   diphosphate(3-) + AMP + linoleoyl-CoA(4-) ⇌ CoA + linoleate + ATP  (intracellular)
   Genes: MetaCyc_GHR9_1800_MONOMER or MetaCyc_GHR9_3862_MONOMER

51. RXN66-483
   a 2-methyl branched 2,3,4-saturated fatty acid: + CoA + ATP ⇌ a 2-methyl branched 2,3,4-saturated fatty acyl-CoA: + diphosphate(3-) + AMP  (intracellular)
   Genes: MetaCyc_GHR9_1800_MONOMER or MetaCyc_GHR9_3862_MONOMER

52. MNXR2041_i, EC 6.2.1.2, 6.2.1.3
   diphosphate(3-) + AMP + octanoyl-CoA(4-) ⇌ CoA + ATP + octanoate  (intracellular)
   Genes: MetaCyc_GHR9_1800_MONOMER or MetaCyc_GHR9_3862_MONOMER

53. MNXR20704_i, EC 1.2.1.3
   H2O + octanal + NAD(+) ⇌ 2 H(+) + NADH(2-) + octanoate  (intracellular)
   Genes: MetaCyc_GHR9_1009_MONOMER or MetaCyc_GHR9_2279_MONOMER or MetaCyc_GHR9_3953_MONOMER or MetaCyc_GHR9_4274_MONOMER

54. L-Histidinol:NAD+ oxidoreductase, EC 1.1.1.23
   3 H(+) + 2 NADH(2-) + L-histidine zwitterion ⇌ L-histidinol(1+) + H2O + 2 NAD(+)  (intracellular)
   Genes: RPE_4484 or MetaCyc_GHR9_4531_MONOMER

55. MNXR3068_i, EC 1.1.1.286, 1.1.1.41
   D-threo-isocitrate(3-) + NAD(+) ⇌ NADH(2-) + CO(2) + 2-oxoglutarate  (intracellular)
   Genes: MetaCyc_GHR9_1619_MONOMER

56. MNXR19607_i, EC 1.2.4.2
   2 H(+) + a [2-oxoglutarate dehydrogenase E2 protein] N6-lipoyl-L-lysine + 2-oxoglutarate ⇌ a [2-oxoglutarate dehydrogenase E2 protein] N6-S-succinyldihydrolipoyl-L-lysine + CO(2)  (intracellular)
   Genes: MetaCyc_GHR9_300_MONOMER

57. MNXR63852_i, EC 2.3.1.61
   H(+) + a [2-oxoglutarate dehydrogenase E2 protein] N6-dihydrolipoyl-L-lysine + succinyl-CoA ⇌ CoA + a [2-oxoglutarate dehydrogenase E2 protein] N6-S-succinyldihydrolipoyl-L-lysine  (intracellular)
   Genes: MetaCyc_GHR9_299_MONOMER or MetaCyc_GHR9_2640_MONOMER

58. MNXR9219_i, EC 2.1.1.196
   2 H(+) + S-adenosyl-L-methionine + cobalt-precorrin-7 ⇌ CO(2) + S-adenosyl-L-homocysteine + cobalt-precorrin-8x  (intracellular)
   Genes: MetaCyc_GHR9_2240_MONOMER

59. MNXR37818_i
   cobalt-precorrin-8x ⇌ cobyrinate  (intracellular)
   Genes: MetaCyc_GHR9_2244_MONOMER

60. MNXR63614_i, EC 6.3.5.11
   2 H2O + 2 ATP + 2 L-glutamine zwitterion + cobyrinate ⇌ 3 H(+) + 2 ADP + 2 L-glutamate + 2 phosphate + cob(II)yrinic acid a,c diamide(4-)  (intracellular)
   Genes: MetaCyc_GHR9_389_MONOMER or MetaCyc_GHR9_2237_MONOMER or MetaCyc_GHR9_4005_MONOMER

61. MNXR62101_i, EC 1.16.8.1
   3 H(+) + flavin mononucleotide + 2 cob(I)yrinate a,c-diamide ⇌ FMNH2 + 2 cob(II)yrinic acid a,c diamide(4-)  (intracellular)
   Genes: MetaCyc_GHR9_2251_MONOMER

62. MNXR55404_i, EC 1.14.14.5
   H(+) + H2O + glycolaldehyde + flavin mononucleotide + HSO(3)(-) ⇌ 2-hydroxyethane-1-sulfonate + FMNH2 + dioxygen  (intracellular)
   Genes: MetaCyc_GHR9_3226_MONOMER

63. MNXR55407_i, EC 1.14.14.5
   H(+) + butanal + H2O + flavin mononucleotide + HSO(3)(-) ⇌ FMNH2 + dioxygen + butane-1-sulfonate  (intracellular)

64. MNXR23444_i, EC 1.14.99.40
   H(+) + NADH(2-) + FMNH2 + dioxygen ⇌ 5,6-dimethylbenzimidazole + D-erythrose 4-phosphate(2-) + unknown + NAD(+)  (intracellular)
   Genes: MetaCyc_GHR9_2251_MONOMER

65. MNXR22914_i, EC 1.1.1.1
   H(+) + NADH(2-) + 3-methylthiopropanal ⇌ 3-methylthiopropanol + NAD(+)  (intracellular)
   Genes: MetaCyc_GHR9_40_MONOMER or MetaCyc_GHR9_116_MONOMER or MetaCyc_GHR9_594_MONOMER or MetaCyc_GHR9_616_MONOMER or MetaCyc_GHR9_676_MONOMER or MetaCyc_GHR9_2036_MONOMER or MetaCyc_GHR9_2100_MONOMER or MetaCyc_GHR9_2323_MONOMER or MetaCyc_GHR9_2632_MONOMER or MetaCyc_GHR9_2830_MONOMER or MetaCyc_GHR9_3299_MONOMER or MetaCyc_GHR9_3331_MONOMER or MetaCyc_GHR9_3685_MONOMER or MetaCyc_GHR9_3731_MONOMER or MetaCyc_GHR9_4446_MONOMER or MetaCyc_GHR9_4728_MONOMER

66. MNXR24084_i, EC 1.14.13.1
   2 H(+) + NADH(2-) + 4-chlorosalicylate + dioxygen ⇌ CO(2) + H2O + 4-chlorocatechol + NAD(+)  (intracellular)
   Genes: MetaCyc_GHR9_2327_MONOMER

67. MNXR24085_i, EC 1.14.13.1
   2 H(+) + NADH(2-) + 5-chlorosalicylate + dioxygen ⇌ CO(2) + H2O + 4-chlorocatechol + NAD(+)  (intracellular)
   Genes: MetaCyc_GHR9_2327_MONOMER

68. MNXR37881_i, EC 2.3.1.41
   CO(2) + a 3-oxo-octanoyl-[acp] + holo-[acyl-carrier protein] ⇌ a malonyl-[acp] + a hexanoyl-[acp]  (intracellular)
   Genes: MetaCyc_GHR9_259_MONOMER or MetaCyc_GHR9_751_MONOMER or MetaCyc_GHR9_2037_MONOMER or MetaCyc_GHR9_2038_MONOMER or MetaCyc_GHR9_2856_MONOMER or MetaCyc_GHR9_3337_MONOMER

69. MNXR24531_i, EC 2.3.1.41
   CoA + CO(2) + a 3-oxo-behenoyl-[acp] ⇌ icosanoyl-CoA(4-) + a malonyl-[acp]  (intracellular)
   Genes: MetaCyc_GHR9_259_MONOMER or MetaCyc_GHR9_751_MONOMER or MetaCyc_GHR9_2037_MONOMER or MetaCyc_GHR9_2038_MONOMER or MetaCyc_GHR9_2856_MONOMER or MetaCyc_GHR9_3337_MONOMER

70. MNXR37882_i, EC 2.3.1.41
   CO(2) + a 3-oxo-decanoyl-[acp] + holo-[acyl-carrier protein] ⇌ an octanoyl-[acp] + a malonyl-[acp]  (intracellular)
   Genes: MetaCyc_GHR9_259_MONOMER or MetaCyc_GHR9_751_MONOMER or MetaCyc_GHR9_2037_MONOMER or MetaCyc_GHR9_2038_MONOMER or MetaCyc_GHR9_2856_MONOMER or MetaCyc_GHR9_3337_MONOMER

71. MNXR23950_i, EC 1.3.1.9
   H(+) + NADH(2-) + a trans oct-2-enoyl-[acp] ⇌ an octanoyl-[acp] + NAD(+)  (intracellular)

72. MNXR23869_i, EC 1.3.1.39
   H(+) + NADPH + a trans oct-2-enoyl-[acp] ⇌ NADP(+) + an octanoyl-[acp]  (intracellular)

73. MNXR63794_i, EC 2.3.1.41
   H(+) + an octanoyl-[acp] + malonyl-CoA ⇌ CoA + CO(2) + a 3-oxo-decanoyl-[acp]  (intracellular)
   Genes: MetaCyc_GHR9_259_MONOMER or MetaCyc_GHR9_751_MONOMER or MetaCyc_GHR9_862_MONOMER or MetaCyc_GHR9_1724_MONOMER or MetaCyc_GHR9_1797_MONOMER or MetaCyc_GHR9_2037_MONOMER or MetaCyc_GHR9_2038_MONOMER or MetaCyc_GHR9_2856_MONOMER or MetaCyc_GHR9_2905_MONOMER or MetaCyc_GHR9_3337_MONOMER or MetaCyc_GHR9_3866_MONOMER or MetaCyc_GHR9_4398_MONOMER or MetaCyc_GHR9_4963_MONOMER

74. MNXR23871_i, EC 1.1.1.100
   H(+) + NADPH + a 3-oxo-decanoyl-[acp] ⇌ NADP(+) + an (R)-3-hydroxydecanoyl-[acp]  (intracellular)

75. MNXR20342_i, EC 4.2.1.59
   H2O + a trans-Δ2-decenoyl-[acp] ⇌ an (R)-3-hydroxydecanoyl-[acp]  (intracellular)
   Genes: MetaCyc_GHR9_2039_MONOMER or MetaCyc_GHR9_862_MONOMER or MetaCyc_GHR9_1724_MONOMER or MetaCyc_GHR9_1797_MONOMER or MetaCyc_GHR9_2905_MONOMER or MetaCyc_GHR9_3866_MONOMER or MetaCyc_GHR9_4398_MONOMER or MetaCyc_GHR9_4963_MONOMER

76. MNXR64043_i, EC 1.1.1.100
   H(+) + a cis-delta21-3-oxo-C40:1-[acp] + NADPH ⇌ a cis-delta21-3-hydroxyC40:1-[acp] + NADP(+)  (intracellular)

77. MNXR64012_i, EC 1.1.1.100
   H(+) + a cis-delta19-3-oxo-C38:1-[acp] + NADPH ⇌ a cis-delta19-3-hydroxyC38:1-[acp] + NADP(+)  (intracellular)

78. MNXR64086_i, EC 1.1.1.100
   H(+) + a cis-delta17-3-oxo-C36:1-[acp] + NADPH ⇌ a cis-delta17-3-hydroxyC36:1-[acp] + NADP(+)  (intracellular)

79. MNXR64051_i, EC 1.1.1.100
   H(+) + a cis-delta15-3-oxo-C34:1-[acp] + NADPH ⇌ a cis-delta15-3-hydroxyC34:1-[acp] + NADP(+)  (intracellular)

80. MNXR64039_i, EC 1.1.1.100
   H(+) + a cis-delta13-3-oxo-C32:1-[acp] + NADPH ⇌ a cis-delta13-3-hydroxyC32:1-[acp] + NADP(+)  (intracellular)

81. MNXR64021_i, EC 1.1.1.100
   H(+) + a cis-delta11-3-oxo-C30:1-[acp] + NADPH ⇌ a cis-delta11-3-hydroxyC30:1-[acp] + NADP(+)  (intracellular)

82. MNXR64035_i, EC 1.1.1.100
   H(+) + a cis-delta9-3-oxo-C28:1-[acp] + NADPH ⇌ a cis-delta9-3-hydroxyC28:1-[acp] + NADP(+)  (intracellular)

83. MNXR64052_i, EC 1.1.1.100
   H(+) + a cis-delta7-3-oxo-C26:1-[acp] + NADPH ⇌ a cis-delta7-3-hydroxyC26:1-[acp] + NADP(+)  (intracellular)

84. MNXR64080_i, EC 1.1.1.100
   H(+) + a cis-delta5-3-oxo-C24:1-[acp] + NADPH ⇌ a cis-delta5-3-hydroxyC24:1-[acp] + NADP(+)  (intracellular)

85. MNXR24442_i, EC 1.1.1.100
   NADPH + a 3-oxo-behenoyl-[acp] ⇌ NADP(+) + a (R)-3-hydroxybehenoyl-[acp]  (intracellular)

86. MNXR24505_i, EC 4.2.1.-
   H2O + a trans-docos-2-enoyl-[acp] ⇌ a (R)-3-hydroxybehenoyl-[acp]  (intracellular)

87. MNXR9994_i, EC 1.1.1.201
   H(+) + 3alpha,12alpha-dihydroxy-7-oxo-5beta-cholanate + NADPH ⇌ 7-epicholate + NADP(+)  (intracellular)

88. 12beta-hydroxysteroid:NADP+ 12-oxidoreductase, EC 1.1.1.238
   H(+) + 3alpha,7alpha-dihydroxy-12-oxo-5beta-cholanate + NADPH ⇌ 3alpha,7alpha,12beta-trihydroxy-5beta-cholanate + NADP(+)  (intracellular)

89. 3alpha,7alpha,12alpha-trihydroxy-5beta-cholanate:NADP+ 12-oxidoreductase, EC 1.1.1.176
   H(+) + 3alpha,7alpha-dihydroxy-12-oxo-5beta-cholanate + NADPH ⇌ cholate + NADP(+)  (intracellular)

90. MNXR21502_i, EC 1.1.1.-
   H(+) + NADH(2-) + 3-dehydrocholate ⇌ cholate + NAD(+)  (intracellular)

91. 3alpha,7alpha,12alpha-Trihydroxy-5beta-cholanate:NAD+ 7-oxidoreductase, EC 1.1.1.159
   H(+) + NADH(2-) + 3alpha,12alpha-dihydroxy-7-oxo-5beta-cholanate ⇌ cholate + NAD(+)  (intracellular)
   Genes: MetaCyc_GHR9_3650_MONOMER

92. RXN-13854
   NH4(+) + 2 H2O + 3 NAD(+) ⇌ nitrite + 3 NADH(2-) + 4 H(+)  (intracellular)
   Genes: MetaCyc_GHR9_1782_MONOMER

93. Secondary_alcohol:NAD+ oxidoreductase, EC 1.1.1.1, 1.1.1.-
   H(+) + NADH(2-) + ketone ⇌ a secondary alcohol + NAD(+)  (intracellular)
   Genes: MetaCyc_GHR9_40_MONOMER or MetaCyc_GHR9_116_MONOMER or MetaCyc_GHR9_594_MONOMER or MetaCyc_GHR9_616_MONOMER or MetaCyc_GHR9_676_MONOMER or MetaCyc_GHR9_2036_MONOMER or MetaCyc_GHR9_2100_MONOMER or MetaCyc_GHR9_2323_MONOMER or MetaCyc_GHR9_2632_MONOMER or MetaCyc_GHR9_2830_MONOMER or MetaCyc_GHR9_3299_MONOMER or MetaCyc_GHR9_3331_MONOMER or MetaCyc_GHR9_3685_MONOMER or MetaCyc_GHR9_3731_MONOMER or MetaCyc_GHR9_4446_MONOMER or MetaCyc_GHR9_4728_MONOMER

94. MNXR20832_i, EC 1.14.13.1
   2 H(+) + NADH(2-) + 5-methylsalicylate + dioxygen ⇌ CO(2) + H2O + NAD(+) + 4-methylcatechol  (intracellular)
   Genes: MetaCyc_GHR9_2327_MONOMER

95. MNXR37883_i, EC 2.3.1.41
   CO(2) + a 3-oxo-dodecanoyl-[acp] + holo-[acyl-carrier protein] ⇌ a decanoyl-[acp] + a malonyl-[acp]  (intracellular)
   Genes: MetaCyc_GHR9_259_MONOMER or MetaCyc_GHR9_751_MONOMER or MetaCyc_GHR9_2037_MONOMER or MetaCyc_GHR9_2038_MONOMER or MetaCyc_GHR9_2856_MONOMER or MetaCyc_GHR9_3337_MONOMER

96. MNXR23951_i, EC 1.3.1.9
   H(+) + NADH(2-) + a trans-Δ2-decenoyl-[acp] ⇌ a decanoyl-[acp] + NAD(+)  (intracellular)

97. MNXR63795_i, EC 2.3.1.41
   H(+) + a decanoyl-[acp] + malonyl-CoA ⇌ CoA + CO(2) + a 3-oxo-dodecanoyl-[acp]  (intracellular)
   Genes: MetaCyc_GHR9_259_MONOMER or MetaCyc_GHR9_751_MONOMER or MetaCyc_GHR9_862_MONOMER or MetaCyc_GHR9_1724_MONOMER or MetaCyc_GHR9_1797_MONOMER or MetaCyc_GHR9_2037_MONOMER or MetaCyc_GHR9_2038_MONOMER or MetaCyc_GHR9_2856_MONOMER or MetaCyc_GHR9_2905_MONOMER or MetaCyc_GHR9_3337_MONOMER or MetaCyc_GHR9_3866_MONOMER or MetaCyc_GHR9_4398_MONOMER or MetaCyc_GHR9_4963_MONOMER

98. MNXR23874_i, EC 1.1.1.100
   H(+) + NADPH + a 3-oxo-dodecanoyl-[acp] ⇌ a (R)-3-hydroxydodecanoyl-[acp] + NADP(+)  (intracellular)

99. MNXR23875_i, EC 4.2.1.59
   H2O + a trans dodec-2-enoyl-[acp] ⇌ a (R)-3-hydroxydodecanoyl-[acp]  (intracellular)

100. MNXR20965_i, EC 1.1.1.100
   H(+) + a 3-oxo-cis-Δ7-tetradecenoyl-[acp] + NADPH ⇌ a 3R-hydroxy cis Δ7-tetradecenoyl-[acp] + NADP(+)  (intracellular)

101. MNXR20966_i, EC 4.2.1.59
   a 3R-hydroxy cis Δ7-tetradecenoyl-[acp] ⇌ a trans-Δ3-cis-Δ7-tetradecenoyl-[acp] + H2O  (intracellular)

102. MNXR20967_i, EC 1.3.1.10
   H(+) + a trans-Δ3-cis-Δ7-tetradecenoyl-[acp] + NADPH ⇌ a cis-Δ7-tetradecenoyl-[acp] + NADP(+)  (intracellular)
   Genes: MetaCyc_GHR9_258_MONOMER or MetaCyc_GHR9_4640_MONOMER

103. MNXR37316_i, EC 2.3.1.41
   a 3-oxo-cis-Δ9-hexadecenoyl-[acp] + CO(2) + holo-[acyl-carrier protein] ⇌ a cis-Δ7-tetradecenoyl-[acp] + a malonyl-[acp]  (intracellular)
   Genes: MetaCyc_GHR9_259_MONOMER or MetaCyc_GHR9_751_MONOMER or MetaCyc_GHR9_2037_MONOMER or MetaCyc_GHR9_2038_MONOMER or MetaCyc_GHR9_2856_MONOMER or MetaCyc_GHR9_3337_MONOMER

104. MNXR64018_i, EC 2.3.1.41
   a cis-delta19-C38:1-[acp] + a malonyl-[acp] ⇌ a cis-delta21-3-oxo-C40:1-[acp] + CO(2) + holo-[acyl-carrier protein]  (intracellular)
   Genes: MetaCyc_GHR9_259_MONOMER or MetaCyc_GHR9_751_MONOMER or MetaCyc_GHR9_2037_MONOMER or MetaCyc_GHR9_2038_MONOMER or MetaCyc_GHR9_2856_MONOMER or MetaCyc_GHR9_3337_MONOMER

105. MNXR37880_i, EC 2.3.1.41
   CO(2) + a 3-oxo-hexanoyl-[acp] + holo-[acyl-carrier protein] ⇌ a butyryl-[acp] + a malonyl-[acp]  (intracellular)
   Genes: MetaCyc_GHR9_259_MONOMER or MetaCyc_GHR9_751_MONOMER or MetaCyc_GHR9_2037_MONOMER or MetaCyc_GHR9_2038_MONOMER or MetaCyc_GHR9_2856_MONOMER or MetaCyc_GHR9_3337_MONOMER

106. MNXR23948_i, EC 1.3.1.9
   H(+) + NADH(2-) + a crotonyl-[acp] ⇌ a butyryl-[acp] + NAD(+)  (intracellular)

107. MNXR63792_i, EC 2.3.1.41
   H(+) + a butyryl-[acp] + malonyl-CoA ⇌ CoA + CO(2) + a 3-oxo-hexanoyl-[acp]  (intracellular)
   Genes: MetaCyc_GHR9_259_MONOMER or MetaCyc_GHR9_751_MONOMER or MetaCyc_GHR9_862_MONOMER or MetaCyc_GHR9_1724_MONOMER or MetaCyc_GHR9_1797_MONOMER or MetaCyc_GHR9_2037_MONOMER or MetaCyc_GHR9_2038_MONOMER or MetaCyc_GHR9_2856_MONOMER or MetaCyc_GHR9_2905_MONOMER or MetaCyc_GHR9_3337_MONOMER or MetaCyc_GHR9_3866_MONOMER or MetaCyc_GHR9_4398_MONOMER or MetaCyc_GHR9_4963_MONOMER

108. MNXR23864_i, EC 1.1.1.100
   H(+) + NADPH + a 3-oxo-hexanoyl-[acp] ⇌ an (R)-3-hydroxyhexanoyl-[acp] + NADP(+)  (intracellular)
   Genes: MetaCyc_GHR9_862_MONOMER or MetaCyc_GHR9_1724_MONOMER or MetaCyc_GHR9_1797_MONOMER or MetaCyc_GHR9_2905_MONOMER or MetaCyc_GHR9_3866_MONOMER or MetaCyc_GHR9_4398_MONOMER or MetaCyc_GHR9_4963_MONOMER

109. MNXR23865_i, EC 4.2.1.59
   H2O + a trans hex-2-enoyl-[acp] ⇌ an (R)-3-hydroxyhexanoyl-[acp]  (intracellular)

110. MNXR20969_i, EC 1.1.1.100
   H(+) + a 3-oxo-cis-Δ9-hexadecenoyl-[acp] + NADPH ⇌ a 3R-hydroxy cis Δ9-hexadecenoyl-[acp] + NADP(+)  (intracellular)

111. MNXR20970_i, EC 4.2.1.59
   a 3R-hydroxy cis Δ9-hexadecenoyl-[acp] ⇌ a trans-Δ3-cis-Δ9-hexadecenoyl-[acp] + H2O  (intracellular)

112. MNXR20971_i, EC 1.3.1.10
   H(+) + a trans-Δ3-cis-Δ9-hexadecenoyl-[acp] + NADPH ⇌ NADP(+) + a palmitoleoyl-[acp]  (intracellular)
   Genes: MetaCyc_GHR9_258_MONOMER or MetaCyc_GHR9_4640_MONOMER

113. MNXR37888_i, EC 3.1.2.14
   H2O + a palmitoleoyl-[acp] ⇌ H(+) + holo-[acyl-carrier protein] + palmitoleate  (intracellular)

114. MNXR64033_i, EC 2.3.1.41
   a cis-delta7-C26:1-[acp] + a malonyl-[acp] ⇌ a cis-delta9-3-oxo-C28:1-[acp] + CO(2) + holo-[acyl-carrier protein]  (intracellular)
   Genes: MetaCyc_GHR9_259_MONOMER or MetaCyc_GHR9_751_MONOMER or MetaCyc_GHR9_2037_MONOMER or MetaCyc_GHR9_2038_MONOMER or MetaCyc_GHR9_2856_MONOMER or MetaCyc_GHR9_3337_MONOMER

115. MNXR37413_i, EC 2.3.1.41
   a 3-oxo-pimelyl-[acp] methyl ester + CO(2) + holo-[acyl-carrier protein] ⇌ a glutaryl-[acp] methyl ester + a malonyl-[acp]  (intracellular)
   Genes: MetaCyc_GHR9_259_MONOMER or MetaCyc_GHR9_751_MONOMER or MetaCyc_GHR9_2037_MONOMER or MetaCyc_GHR9_2038_MONOMER or MetaCyc_GHR9_2856_MONOMER or MetaCyc_GHR9_3337_MONOMER

116. MNXR21508_i, EC 1.3.1.10
   H(+) + an enoylglutaryl-[acp] methyl ester + NADPH ⇌ a glutaryl-[acp] methyl ester + NADP(+)  (intracellular)
   Genes: MetaCyc_GHR9_258_MONOMER or MetaCyc_GHR9_4640_MONOMER

117. RXN-14014
   (4S)-4-hydroxy-2,3,4,5-tetrahydro-(2S)-dipicolinate + NADPH + H(+) ⇌ (S)-2,3,4,5-tetrahydrodipicolinate(2-) + NADP(+) + H2O  (intracellular)
   Genes: MetaCyc_GHR9_346_MONOMER

118. MNXR24130_i, EC 1.1.1.100
   H(+) + a 3-oxo-cis-Δ5-dodecenoyl-[acp] + NADPH ⇌ a 3R-hydroxy cis Δ5-dodecenoyl-[acp] + NADP(+)  (intracellular)

119. MNXR24131_i, EC 4.2.1.59
   a trans-Δ3-cis-Δ5-dodecenoyl-[acp] + H2O ⇌ a 3R-hydroxy cis Δ5-dodecenoyl-[acp]  (intracellular)

120. MNXR61944_i, EC 2.3.1.86
   H(+) + NADH(2-) + acetyl-CoA(4-) + NADPH + malonyl-CoA ⇌ CoA + CO(2) + acyl-CoA + NADP(+) + NAD(+)  (intracellular)
   Genes: MetaCyc_GHR9_862_MONOMER or MetaCyc_GHR9_1724_MONOMER or MetaCyc_GHR9_1797_MONOMER or MetaCyc_GHR9_2905_MONOMER or MetaCyc_GHR9_3866_MONOMER or MetaCyc_GHR9_4398_MONOMER or MetaCyc_GHR9_4963_MONOMER

121. MNXR22988_i, EC 6.2.1.3
   diphosphate(3-) + AMP + acyl-CoA ⇌ CoA + ATP + oleate  (intracellular)
   Genes: MetaCyc_GHR9_1800_MONOMER or MetaCyc_GHR9_3862_MONOMER

122. MNXR22237_i, EC 3.1.1.1
   H2O + an all-trans-retinyl ester ⇌ oleate + all-trans-retinol  (intracellular)
   Genes: MetaCyc_GHR9_254_MONOMER or MetaCyc_GHR9_4730_MONOMER

123. MNXR2010_i, EC 6.2.1.3
   diphosphate(3-) + AMP + oleoyl-CoA(4-) ⇌ CoA + ATP + oleate  (intracellular)
   Genes: MetaCyc_GHR9_1800_MONOMER or MetaCyc_GHR9_3862_MONOMER

124. MNXR20389_i, EC 1.4.4.2
   glycine + a [glycine-cleavage complex H protein] N6-lipoyl-L-lysine ⇌ a [glycine-cleavage complex H protein] N6-aminomethyldihydrolipoyl-L-lysine + CO(2)  (intracellular)
   Genes: MetaCyc_GHR9_1614_MONOMER or MetaCyc_GHR9_1612_MONOMER

125. MNXR20390_i, EC 2.1.2.10
   a [glycine-cleavage complex H protein] N6-aminomethyldihydrolipoyl-L-lysine + (6S)-5,6,7,8-tetrahydrofolate ⇌ a [glycine-cleavage complex H protein] N6-dihydrolipoyl-L-lysine + NH4(+) + (6R)-5,10-methylenetetrahydrofolate  (intracellular)
   Genes: MetaCyc_GHR9_1614_MONOMER or MetaCyc_GHR9_4437_MONOMER

126. MNXR23378_i, EC 1.8.1.4
   H(+) + NADH(2-) + a [glycine-cleavage complex H protein] N6-lipoyl-L-lysine ⇌ a [glycine-cleavage complex H protein] N6-dihydrolipoyl-L-lysine + NAD(+)  (intracellular)
   Genes: MetaCyc_GHR9_1614_MONOMER

127. MNXR21100_i, EC 1.1.1.1
   H(+) + NADH(2-) + 3-methoxy-4-hydroxyphenylglycolaldehyde ⇌ 3-methoxy-4-hydroxyphenylglycol + NAD(+)  (intracellular)
   Genes: MetaCyc_GHR9_40_MONOMER or MetaCyc_GHR9_116_MONOMER or MetaCyc_GHR9_594_MONOMER or MetaCyc_GHR9_616_MONOMER or MetaCyc_GHR9_676_MONOMER or MetaCyc_GHR9_2036_MONOMER or MetaCyc_GHR9_2100_MONOMER or MetaCyc_GHR9_2323_MONOMER or MetaCyc_GHR9_2632_MONOMER or MetaCyc_GHR9_2830_MONOMER or MetaCyc_GHR9_3299_MONOMER or MetaCyc_GHR9_3331_MONOMER or MetaCyc_GHR9_3685_MONOMER or MetaCyc_GHR9_3731_MONOMER or MetaCyc_GHR9_4446_MONOMER or MetaCyc_GHR9_4728_MONOMER

128. MNXR23954_i, EC 1.3.1.9
   H(+) + NADH(2-) + a trans hexadecenoyl-[acp] ⇌ a palmitoyl-[acp] + NAD(+)  (intracellular)

129. MNXR63788_i, EC 2.3.1.41
   H(+) + a palmitoyl-[acp] + malonyl-CoA ⇌ a 3-oxo-stearoyl-[acp] + CoA + CO(2)  (intracellular)
   Genes: MetaCyc_GHR9_259_MONOMER or MetaCyc_GHR9_751_MONOMER or MetaCyc_GHR9_2037_MONOMER or MetaCyc_GHR9_2038_MONOMER or MetaCyc_GHR9_2856_MONOMER or MetaCyc_GHR9_3337_MONOMER

130. MNXR23932_i, EC 1.1.1.100
   H(+) + a 3-oxo-stearoyl-[acp] + NADPH ⇌ a (R)-3-hydroxystearoyl-[acp] + NADP(+)  (intracellular)
   Genes: MetaCyc_GHR9_862_MONOMER or MetaCyc_GHR9_1724_MONOMER or MetaCyc_GHR9_1797_MONOMER or MetaCyc_GHR9_2905_MONOMER or MetaCyc_GHR9_3866_MONOMER or MetaCyc_GHR9_4398_MONOMER or MetaCyc_GHR9_4963_MONOMER